# Lysine degradation - Staphylococcus aureus subsp. aureus MRSA252 (MRSA)
KEGG pathway sar00310
Organism: Staphylococcus aureus subsp. aureus MRSA252 (MRSA) (Prokaryotes > Bacteria > Bacilli > Staphylococcus)
Derived from the reference map by orthology, which does not show that the pathway is active here.
Class: Metabolism > Amino acid metabolism

Reactions:
* Glutaryl-CoA => Crotonoyl-CoA. Glutaryl-CoA + Electron-transferring flavoprotein <=> Crotonoyl-CoA + Reduced electron-transferring flavoprotein + CO2 (R02488, EC 1.3.8.6). Catalysed by glutaryl-CoA dehydrogenase: fadD (SAR0225).
* Acetoacetyl-CoA => Acetyl-CoA. 2 Acetyl-CoA <=> CoA + Acetoacetyl-CoA (R00238, EC 2.3.1.9). Catalysed by acetyl-CoA C-acetyltransferase: thl (SAR0351), SAR0581.
* [Dihydrolipoyllysine-residue succinyltransferase] S-glutaryldihydrolipoyllysine => Glutaryl-CoA. Glutaryl-CoA + Enzyme N6-(dihydrolipoyl)lysine <=> CoA + [Dihydrolipoyllysine-residue succinyltransferase] S-glutaryldihydrolipoyllysine (R02571, EC 2.3.1.61). Catalysed by 2-oxoglutarate dehydrogenase E2 component (dihydrolipoamide succinyltransferase): odhB (SAR1424).
* Enzyme N6-(dihydrolipoyl)lysine => Enzyme N6-(lipoyl)lysine. Enzyme N6-(dihydrolipoyl)lysine + NAD+ <=> Enzyme N6-(lipoyl)lysine + NADH + H+ (R07618, EC 1.8.1.4). Catalysed by dihydrolipoyl dehydrogenase: pdhD (SAR1070), bfmBC (SAR1596).
* D-Lysine <=> 6-Amino-2-oxohexanoate. D-Lysine + 2-Oxo acid <=> 6-Amino-2-oxohexanoate + D-Amino acid (R02851, EC 2.6.1.21). Catalysed by D-alanine transaminase: dat (SAR1835).
* 4-Trimethylammoniobutanal => 4-Trimethylammoniobutanoate. 4-Trimethylammoniobutanal + NAD+ + H2O <=> 4-Trimethylammoniobutanoate + NADH + H+ (R03283, EC 1.2.1.3). Catalysed by aldehyde dehydrogenase (NAD+): SAR0169, SAR2210.

Compounds on the reference map, across all species:
Acetyl-CoA; 2-Oxoglutarate; Glycine; Succinate; L-Lysine; Thiamin diphosphate; Butanoyl-CoA; Acetoacetate; 2-Oxoadipate; Acetoacetyl-CoA; L-Pipecolate; 5-Aminopentanoate; N6-(L-1,3-Dicarboxypropyl)-L-lysine; (S)-2,3,4,5-Tetrahydropyridine-2-carboxylate; Carnitine; Glutarate; Glutaryl-CoA; D-Lysine; Crotonoyl-CoA; L-2-Aminoadipate; 5-Aminopentanamide; (R)-2-Hydroxyglutarate; (3S)-3,6-Diaminohexanoate; (S)-3-Hydroxybutanoyl-CoA; 4-Trimethylammoniobutanal; 4-Trimethylammoniobutanoate; (3S,5S)-3,5-Diaminohexanoate; Procollagen 5-hydroxy-L-lysine; (3S)-3-Hydroxy-N6,N6,N6-trimethyl-L-lysine; Cadaverine; Protein lysine; N6-Acetyl-L-lysine; 5-Acetamidopentanoate; (S)-2-Hydroxyglutarate; 6-Amino-2-oxohexanoate; 5-Oxopentanoate; 5-Phosphooxy-L-lysine; (S)-5-Amino-3-oxohexanoic acid; N6,N6,N6-Trimethyl-L-lysine; D-Lysopine; L-2-Aminoadipate 6-semialdehyde; Delta1-Piperideine-2-carboxylate; 5-(D-Galactosyloxy)-L-lysine-procollagen; (2R,5S)-2,5-Diaminohexanoate; L-3-Aminobutyryl-CoA; Protein N6-methyl-L-lysine; Protein N6,N6-dimethyl-L-lysine; Protein N6,N6,N6-trimethyl-L-lysine; 6-Acetamido-2-oxohexanoate; 2-Amino-5-oxohexanoate; [Dihydrolipoyllysine-residue succinyltransferase] S-glutaryldihydrolipoyllysine; 5-Aminopentanal; Enzyme N6-(lipoyl)lysine; Enzyme N6-(dihydrolipoyl)lysine; L-Hydroxylysine; 4-Carboxy-1-hydroxybutyryl-ThPP

Related pathways:
* Citrate cycle (TCA cycle); Lysine biosynthesis; Biotin metabolism
